Lactobacillus sp. UBA5813 (Tjmoutinho/Lactobacillus): Retinol metabolism
Organism: Lactobacillus sp. UBA5813
4 reactions and 3 genes.
The model file names no subsystems; reactions are grouped by the subsystem or pathway that their identifiers have in BiGG, VMH, KEGG or MetaCyc, so a group may be only a fragment of its pathway.

reaction | equation | compartment | EC | gene rule | PMID
Palmitoyl-CoA:retinol O-acyltransferase | Palmitoyl-CoA + Retinol <-> CoA + Retinol palmitate | cytosol | 2.3.1.76 | 1946729_._3_._peg_._179 | -
Acyl-CoA:retinol O-acyltransferase | Retinol + Acyl-CoA <-> CoA + H+ + Retinyl ester | cytosol | 2.3.1.76 | 1946729_._3_._peg_._179 | -
Retinol:NAD+ oxidoreductase | NAD + Retinol <-> NADH + H+ + Retinal | cytosol | 1.1.1.1, 1.1.1.105 | 1946729_._3_._peg_._1159 or 1946729_._3_._peg_._274 | -
Palmitoyl-CoA:retinol O-acyltransferase | Palmitoyl-CoA + 11-cis-Retinol <-> CoA + 11-cis-Retinyl palmitate | cytosol | 2.3.1.76 | 1946729_._3_._peg_._179 | -